One subsystem of Leuconostoc_mesenteroides_subsp_cremoris_ATCC_19254 (opencobra/cobratoolbox), a genome-scale metabolic model of Leuconostoc mesenteroides: 7 reactions and 7 genes.

1. N-acetylglucosamine-6-phosphate deacetylase, EC 3.5.1.25
   H2O + N-acetyl-D-glucosamine 6-phosphate(2-) → acetate + D-Glucosamine 6-phosphate  (cytosol)
   Genes: 586220.3.peg.791

2. glucosamine-6-phosphate deaminase, EC 3.5.99.6
   H2O + D-Glucosamine 6-phosphate → Ammonium + D-Fructose 6-phosphate  (cytosol)
   Genes: 586220.3.peg.850

3. glutamine-fructose-6-phosphate transaminase, EC 2.6.1.16
   L-glutamine + D-Fructose 6-phosphate → L-glutamate(1-) + D-Glucosamine 6-phosphate  (cytosol)
   Genes: 586220.3.peg.1014

4. UDP-N-acetylglucosamine diphosphorylase, EC 2.7.7.23
   H+ + UTP + N-Acetyl-D-glucosamine 1-phosphate → Diphosphate + UDP-N-acetyl-alpha-D-glucosamine(2-)  (cytosol)
   Genes: 586220.3.peg.451

5. UDP-N-acetylglucosamine 4-epimerase, EC 5.1.3.2, 5.1.3.7
   UDP-N-acetyl-alpha-D-glucosamine(2-) ⇌ UDP-N-acetyl-D-galactosamine(2-)  (cytosol)
   Genes: 586220.3.peg.1451

6. UDP-N-acetylglucosamine 1-carboxyvinyltransferase (EC 2.5.1.7)
   Phosphoenolpyruvate + UDP-N-acetyl-alpha-D-glucosamine(2-) ⇌ phosphate + UDP-N-acetyl-3-O-(1-carboxyvinyl)-D-glucosamine  (cytosol)
   Genes: 586220.3.peg.765

7. UDPgalactopyranose mutase, EC 5.4.99.9
   UDP-D-galactose(2-) → UDP-D-galacto-1,4-furanose  (cytosol)
   Genes: 586220.3.peg.246

Genes: 586220.3.peg.791, 586220.3.peg.850, 586220.3.peg.1014, 586220.3.peg.1451, 586220.3.peg.765, 586220.3.peg.451, 586220.3.peg.246

Subsystem: Aminosugar metabolism